beta-Alanine metabolism in Mesorhizobium sp. (strain BNC1)
Subsystem of Path2Models BMID000000140288, a genome-scale metabolic model of Mesorhizobium sp. (strain BNC1). It holds 13 reactions and 30 genes.
The model assigns no subsystems; reactions are grouped by the KEGG pathway of their KEGG reaction, so a group may be only a fragment of its pathway. Arrows are two-way because the pipeline did not curate directions.

reaction | equation | compartment | EC | gene rule | PMID
5,6-Dihydrouracil:NADP+ oxidoreductase | H(+) + uracil + NADPH <-> NADP(+) + 5,6-dihydrouracil | intracellular | 1.3.1.1, 1.3.1.2 | Meso_2055 or MetaCyc_GI09_2090_MONOMER | -
5,6-Dihydrouracil amidohydrolase | H2O + 5,6-dihydrouracil <-> H(+) + N-carbamoyl-beta-alaninate | intracellular | 3.5.2.2 | Meso_2664 or MetaCyc_GI09_4680_MONOMER or MetaCyc_GI09_404_MONOMER or MetaCyc_GI09_1882_MONOMER or MetaCyc_GI09_2692_MONOMER or MetaCyc_GI09_3794_MONOMER or MetaCyc_GI09_2709_MONOMER | -
N-Carbamoyl-beta-alanine amidohydrolase | 2 H(+) + H2O + N-carbamoyl-beta-alaninate <-> CO(2) + beta-alanine zwitterion + NH4(+) | intracellular | 3.5.1.6 | - | -
L-Alanine:3-oxopropanoate aminotransferase | 3-oxopropanoate + L-alanine zwitterion <-> beta-alanine zwitterion + pyruvate | intracellular | 2.6.1.18 | Meso_2042 or MetaCyc_GI09_2077_MONOMER | -
(R)-Pantoate:beta-alanine ligase (AMP-forming) | H(+) + diphosphate(3-) + AMP + (R)-pantothenate <-> beta-alanine zwitterion + ATP + (R)-pantoate | intracellular | 6.3.2.1 | Meso_2560 or MetaCyc_GI09_2604_MONOMER | -
3-aminopropanal:NAD+ oxidoreductase | H2O + 3-ammoniopropanal + NAD(+) <-> 2 H(+) + NADH(2-) + beta-alanine zwitterion | intracellular | 1.2.1.-, 1.2.1.19, 1.2.1.3, 1.2.1.5, 1.2.1.8 | Meso_0313 or Meso_1958 or Meso_2524 or Meso_3627 or Meso_3974 or Meso_4607 | -
beta-alanine:2-oxoglutarate aminotransferase | 3-oxopropanoate + L-glutamate <-> beta-alanine zwitterion + 2-oxoglutarate | intracellular | 2.6.1.19, 2.6.1.55 | Meso_2042 | -
4-aminobutanal:NAD+ 1-oxidoreductase | H2O + 4-ammoniobutanal + NAD(+) <-> 2 H(+) + NADH(2-) + 4-aminobutanoate | intracellular | 1.2.1.-, 1.2.1.19, 1.2.1.3 | Meso_0313 or Meso_1958 or Meso_2524 or Meso_3627 or Meso_3974 or Meso_4607 | -
3-Oxopropanoate:NAD+ oxidoreductase (decarboxylating, CoA-acetylating) | CoA + 3-oxopropanoate + NAD(+) <-> NADH(2-) + CO(2) + acetyl-CoA(4-) | intracellular | 1.2.1.-, 1.2.1.18, 1.2.1.27 | Meso_3319 or MetaCyc_GI09_3378_MONOMER | -
3-Oxopropanoate:NADP+ oxidoreductase (decarboxylating, CoA-acetylating) | CO(2) + acetyl-CoA(4-) + NADPH <-> CoA + 3-oxopropanoate + NADP(+) | intracellular | 1.2.1.-, 1.2.1.18 | Meso_3319 | -
5,6-Dihydrouracil:NAD+ oxidoreductase | H(+) + NADH(2-) + uracil <-> 5,6-dihydrouracil + NAD(+) | intracellular | 1.3.1.1 | Meso_2055 or MetaCyc_GI09_2090_MONOMER | -
Propanoyl-CoA:(acceptor) 2,3-oxidoreductase | H(+) + propionyl-CoA(4-) + FAD <-> H(+) + FADH2 + acryloyl-CoA(4-) | intracellular | 1.3.8.7, 1.3.99.3 | Meso_0023 or Meso_0723 or Meso_3278 or Meso_3279 or Meso_3281 | -
3-Hydroxypropionyl-CoA hydro-lyase | H2O + acryloyl-CoA(4-) <-> 3-hydroxypropanoyl-CoA(4-) | intracellular | 4.2.1.116, 4.2.1.17 | Meso_0021 or Meso_1524 or Meso_3752 or Meso_4101 | -